Azorhizobium_SEED_model (AzizBenA/iABA974_SoF1_GEM): Reactions with no subsystem (part 3 of 3)
Organism: an organism or community that the file does not name
360 reactions and 315 genes.

- NAD + 5beta-Cholestane-3alpha,7alpha,26-triol ⇌ NADH + H+ + 3alpha,7alpha-Dihydroxy-5beta-cholestan-26-al in the cytosol_0. rxn03282 (EC 1.1.1.1), encoded by fig|6666666.1103130.peg.383 or fig|6666666.1103130.peg.4090 or fig|6666666.1103130.peg.4051 or fig|6666666.1103130.peg.71 or fig|6666666.1103130.peg.1998 or fig|6666666.1103130.peg.169 or fig|6666666.1103130.peg.2196 or fig|6666666.1103130.peg.2124 or fig|6666666.1103130.peg.3333 or fig|6666666.1103130.peg.4298.
- NADH + H+ + (2E)-Octenoyl-CoA → NAD + Octanoyl-CoA in the cytosol_0. acyl-CoA dehydrogenase (octanoyl-CoA), encoded by fig|6666666.1103130.peg.2200 or fig|6666666.1103130.peg.1578 or fig|6666666.1103130.peg.166.
- → RNA transcription in the cytosol_0. RNA transcription, encoded by fig|6666666.1103130.peg.823 and fig|6666666.1103130.peg.4424 and fig|6666666.1103130.peg.195 and unknown gene and fig|6666666.1103130.peg.4304 and unknown gene and fig|6666666.1103130.peg.2863 and unknown gene and fig|6666666.1103130.peg.4303 and unknown genes and fig|6666666.1103130.peg.3112 and unknown gene.
- ADP + Phosphate + 3-Hydroxypropanoyl-CoA ⇌ ATP + CoA + H+ + Hydracrylic acid in the cytosol_0. rxn02260 (EC 3.1.2.4, 6.2.1.-), encoded by fig|6666666.1103130.peg.3181.
- H2O + 1-tetradec-7-enoyl-sn-glycerol 3-phosphate → 2 H+ + Glycerol-3-phosphate + tetradecenoate in the cytosol_0. Lysophospholipase L1 (2-acylglycerophosphotidate, n-C14:1) (periplasm) (EC 3.1.1.5), encoded by fig|6666666.1103130.peg.1139.
- O2 + 4 H+ + 4 Cytochrome c2+ ⇌ 2 H2O + 4 Cytochrome c3+ in the cytosol_0. Ferrocytochrome-c:oxygen oxidoreductase (EC 1.7.2.1, 1.9.3.1), encoded by fig|6666666.1103130.peg.2699 or fig|6666666.1103130.peg.2700 or fig|6666666.1103130.peg.2704.
- CTP + 1,2-didodecanoyl-sn-glycerol 3-phosphate ⇌ PPi + H+ + CDP-1,2-didodecanoylglycerol in the cytosol_0. CDP-diacylglycerol synthetase (n-C12:0) (EC 2.7.7.41), encoded by fig|6666666.1103130.peg.3236.
- L-Serine + CDP-1,2-didodecanoylglycerol → CMP + 2 H+ + phosphatidylserine didodecanoyl in the cytosol_0. Phosphatidylserine syntase (n-C12:0) (EC 2.7.8.8), encoded by fig|6666666.1103130.peg.3580.
- 2 H+ + phosphatidylserine didodecanoyl ⇌ CO2 + phosphatidylethanolamine didodecanoyl in the cytosol_0. Phosphatidylserine decarboxylase (n-C12:0) (EC 4.1.1.65), encoded by fig|6666666.1103130.peg.3581.
- 2 RSH + ROOH ⇌ H2O + Alcohol + R-S-S-R in the cytosol_0. thiol-containing-reductant:hydroperoxide oxidoreductase (EC 1.11.1.15), encoded by fig|6666666.1103130.peg.1387.
- H2O + NAD + Aminoacetaldehyde → NADH + Glycine + 2 H+ in the cytosol_0. aldehyde dehydrogenase (aminoacetaldehyde, NAD), encoded by fig|6666666.1103130.peg.3583 or fig|6666666.1103130.peg.1801 or fig|6666666.1103130.peg.4295 or fig|6666666.1103130.peg.3445 or fig|6666666.1103130.peg.471 or fig|6666666.1103130.peg.2037 or fig|6666666.1103130.peg.2115 or fig|6666666.1103130.peg.3430.
- 2 H+ + 2 Glucose-1-phosphate ⇌ D-Glucose + D-glucose-1,6-biphosphate in the cytosol_0. D-Glucose-1-phosphate:D-glucose-1-phosphate 6-phosphotransferase (EC 2.7.1.41), encoded by fig|6666666.1103130.peg.1174.
- D-Glucose ⇌ D-Fructose in the cytosol_0. D glucose aldose ketose isomerase (EC 5.3.1.5), encoded by fig|6666666.1103130.peg.1887.
- ATP + D-Fructose ⇌ ADP + H+ + D-fructose-6-phosphate in the cytosol_0. ATP:D-fructose 6-phosphotransferase (EC 2.7.1.1, 2.7.1.4), encoded by fig|6666666.1103130.peg.4551.
- D-mannose-6-phosphate ⇌ D-fructose-6-phosphate in the cytosol_0. D mannose 6 phosphate aldose ketose isomerase (EC 5.3.1.8), encoded by fig|6666666.1103130.peg.3382 or fig|6666666.1103130.peg.3381.
- D-glucose-6-phosphate ⇌ D-fructose-6-phosphate in the cytosol_0. D glucose 6 phosphate aldose ketose isomerase (EC 5.3.1.9), encoded by fig|6666666.1103130.peg.1887.
- H2O + Ala-Leu → L-Alanine + L-Leucine in the cytosol_0. aminopeptidase (EC 3.4.13.18), encoded by fig|6666666.1103130.peg.4163 or fig|6666666.1103130.peg.1276 or fig|6666666.1103130.peg.3792 or fig|6666666.1103130.peg.9.
- Styrene oxide ⇌ alpha-Tolualdehyde in the cytosol_0. Styrene-oxide isomerase (EC 5.3.99.7), encoded by fig|6666666.1103130.peg.3950.
- H2O + 3',5'-Cyclic nucleotide ⇌ Nucleoside 5'-phosphate in the cytosol_0. 3',5'-Cyclic-nucleotide 5'-nucleotidohydrolase (EC 3.1.4.17), encoded by fig|6666666.1103130.peg.3848 or fig|6666666.1103130.peg.856.
- NAD + Secondary alcohol ⇌ NADH + H+ + Ketone in the cytosol_0. Secondary_alcohol:NAD+ oxidoreductase (EC 1.1.1.1), encoded by fig|6666666.1103130.peg.4298 or fig|6666666.1103130.peg.2124 or fig|6666666.1103130.peg.3333 or fig|6666666.1103130.peg.169 or fig|6666666.1103130.peg.2196 or fig|6666666.1103130.peg.1998 or fig|6666666.1103130.peg.71 or fig|6666666.1103130.peg.4051 or fig|6666666.1103130.peg.4090 or fig|6666666.1103130.peg.383.
- NADH + H+ + (2E)-Tetradecenoyl-CoA → NAD + Myristoyl-CoA in the cytosol_0. acyl-CoA dehydrogenase (tetradecanoyl-CoA), encoded by fig|6666666.1103130.peg.1578 or fig|6666666.1103130.peg.2200 or fig|6666666.1103130.peg.166.
- ATP + CoA + fa12 → PPi + AMP + fa12coa in the cytosol_0. FACOAL170(anteiso) (EC 6.2.1.3), encoded by fig|6666666.1103130.peg.4328 or fig|6666666.1103130.peg.4320 or fig|6666666.1103130.peg.1458 or fig|6666666.1103130.peg.1460 or fig|6666666.1103130.peg.445 or fig|6666666.1103130.peg.1643 or fig|6666666.1103130.peg.4288 or fig|6666666.1103130.peg.2203 or fig|6666666.1103130.peg.4262 or fig|6666666.1103130.peg.1664 or fig|6666666.1103130.peg.3601 or fig|6666666.1103130.peg.1600 or fig|6666666.1103130.peg.2790 or fig|6666666.1103130.peg.4055 or fig|6666666.1103130.peg.2392 or fig|6666666.1103130.peg.3492 or fig|6666666.1103130.peg.963 or fig|6666666.1103130.peg.4287 or fig|6666666.1103130.peg.3653.
- → Protein biosynthesis in the cytosol_0. Protein biosynthesis, encoded by fig|6666666.1103130.peg.2842 and fig|6666666.1103130.peg.105 and fig|6666666.1103130.peg.2845 and fig|6666666.1103130.peg.2864 and fig|6666666.1103130.peg.2843 and fig|6666666.1103130.peg.2908 and fig|6666666.1103130.peg.4307 and fig|6666666.1103130.peg.2918 and fig|6666666.1103130.peg.103 and fig|6666666.1103130.peg.2844 and fig|6666666.1103130.peg.1913 and fig|6666666.1103130.peg.3205 and fig|6666666.1103130.peg.2841 and fig|6666666.1103130.peg.1277 and fig|6666666.1103130.peg.4413 and fig|6666666.1103130.peg.4615 and fig|6666666.1103130.peg.2861 and fig|6666666.1103130.peg.2838 and unknown gene and fig|6666666.1103130.peg.2834 and fig|6666666.1103130.peg.1410 and fig|6666666.1103130.peg.4414 and fig|6666666.1103130.peg.1260 and fig|6666666.1103130.peg.194 and fig|6666666.1103130.peg.3757 and fig|6666666.1103130.peg.2839 and fig|6666666.1103130.peg.3241 and fig|6666666.1103130.peg.240 and fig|6666666.1103130.peg.263 and fig|6666666.1103130.peg.4149 and fig|6666666.1103130.peg.2846 and fig|6666666.1103130.peg.182 and fig|6666666.1103130.peg.98 and fig|6666666.1103130.peg.2850 and fig|6666666.1103130.peg.2833 and fig|6666666.1103130.peg.4003 and (fig|6666666.1103130.peg.4205 or fig|6666666.1103130.peg.1891) and fig|6666666.1103130.peg.3748 and fig|6666666.1103130.peg.2857 and fig|6666666.1103130.peg.3035 and fig|6666666.1103130.peg.2962 and fig|6666666.1103130.peg.4416 and fig|6666666.1103130.peg.2855 and fig|6666666.1103130.peg.2862 and fig|6666666.1103130.peg.2913 and fig|6666666.1103130.peg.1396 and fig|6666666.1103130.peg.2856 and fig|6666666.1103130.peg.2852 and fig|6666666.1103130.peg.101 and fig|6666666.1103130.peg.241 and fig|6666666.1103130.peg.479 and fig|6666666.1103130.peg.100 and fig|6666666.1103130.peg.2851 and fig|6666666.1103130.peg.2854 and unknown genes and fig|6666666.1103130.peg.3150 and fig|6666666.1103130.peg.2847 and fig|6666666.1103130.peg.2849 and fig|6666666.1103130.peg.2837 and fig|6666666.1103130.peg.3425 and fig|6666666.1103130.peg.4306 and fig|6666666.1103130.peg.1339 and fig|6666666.1103130.peg.1342 and fig|6666666.1103130.peg.4420 and unknown gene and fig|6666666.1103130.peg.3034 and fig|6666666.1103130.peg.2747 and fig|6666666.1103130.peg.2895 and fig|6666666.1103130.peg.2853 and fig|6666666.1103130.peg.97 and fig|6666666.1103130.peg.5 and (fig|6666666.1103130.peg.2066 or fig|6666666.1103130.peg.3655 or fig|6666666.1103130.peg.2909 or fig|6666666.1103130.peg.4072) and fig|6666666.1103130.peg.3080 and fig|6666666.1103130.peg.2840 and fig|6666666.1103130.peg.2848 and fig|6666666.1103130.peg.554.
- ATP + Anthranilate ⇌ PPi + H+ + N-Adenylylanthranilate in the cytosol_0. ATP:anthranilate N-adenylyltransferase (EC 2.7.7.55), encoded by fig|6666666.1103130.peg.984.
- CTP + 1,2-dihexadec-9-enoyl-sn-glycerol 3-phosphate ⇌ PPi + H+ + CDP-1,2-dihexadec-9-enoylglycerol in the cytosol_0. CDP-diacylglycerol synthetase (n-C16:1) (EC 2.7.7.41), encoded by fig|6666666.1103130.peg.3236.
- L-Serine + CDP-1,2-dihexadec-9-enoylglycerol → CMP + 2 H+ + phosphatidylserine dihexadec-9-enoyl in the cytosol_0. Phosphatidylserine syntase (n-C16:1) (EC 2.7.8.8), encoded by fig|6666666.1103130.peg.3580.
- 2 H+ + phosphatidylserine dihexadec-9-enoyl ⇌ CO2 + phosphatidylethanolamine dihexadec-9enoyl in the cytosol_0. Phosphatidylserine decarboxylase (n-C16:1) (EC 4.1.1.65), encoded by fig|6666666.1103130.peg.3581.
- CTP + 1,2-dianteisopentadecanoyl-sn-glycerol 3-phosphate ⇌ PPi + H+ + CDP-1,2-dianteisopentadecanoylglycerol in the cytosol_0. anteisopentadecanoyl-phosphatidate cytidylyltransferase (EC 2.7.7.41), encoded by fig|6666666.1103130.peg.3236.
- L-Serine + CDP-1,2-dianteisopentadecanoylglycerol → CMP + 2 H+ + Dianteisopentadecanoylphosphatidylserine in the cytosol_0. anteisopentadecanoyl-CDPdiacylglycerol-serine O-phosphatidyltransferase (EC 2.7.8.8), encoded by fig|6666666.1103130.peg.3580.
- 2 H+ + Dianteisopentadecanoylphosphatidylserine ⇌ CO2 + Dianteisopentadecanoylphosphatidylethanolamine in the cytosol_0. anteisopentadecanoyl-phosphatidylserine decarboxylase (EC 4.1.1.65), encoded by fig|6666666.1103130.peg.3581.
- H2O + 2-Acyl-sn-glycero-3-phosphoglycerol tetradec-7-enoyl → H+ + Glycerophosphoglycerol + tetradecenoate in the cytosol_0. Lysophospholipase L2 (2-acylglycerophosphoglycerol, n-C14:1) (EC 3.1.1.5), encoded by fig|6666666.1103130.peg.1139.
- NADH + H+ + (2E)-Hexadecenoyl-CoA → NAD + Palmitoyl-CoA in the cytosol_0. acyl-CoA dehydrogenase (hexadecanoyl-CoA), encoded by fig|6666666.1103130.peg.166 or fig|6666666.1103130.peg.1578 or fig|6666666.1103130.peg.2200.
- H2O + Adenosine 3-5-bisphosphate → Phosphate + AMP in the cytosol_0. Adenosine 3 5 bisphosphate 3 phosphohydrolase (EC 3.1.3.7), encoded by fig|6666666.1103130.peg.2246.
- NADH + H+ + (2E)-Decenoyl-CoA → NAD + Decanoyl-CoA in the cytosol_0. acyl-CoA dehydrogenase (decanoyl-CoA), encoded by fig|6666666.1103130.peg.1578 or fig|6666666.1103130.peg.2200 or fig|6666666.1103130.peg.166.
- UDP-glucosamine ⇌ UDP-galactosamine in the cytosol_0. UDPglucosamine 4-epimerase (EC 5.1.3.16), encoded by fig|6666666.1103130.peg.222 or fig|6666666.1103130.peg.3357 or fig|6666666.1103130.peg.3360 or fig|6666666.1103130.peg.3355.
- ATP + Phycite ⇌ ADP + D-Erythritol 4-phosphate in the cytosol_0. ATP:erythritol 4-phosphotransferase (EC 2.7.1.27), encoded by fig|6666666.1103130.peg.1667.
- H2O + 5-Hydroxyisourate → CO2 + H+ + (R)-Allantoin in the cytosol_0. rxn04132, encoded by unknown gene.
- H2O + Se-Adenosylselenohomocysteine ⇌ Adenosine + Selenohomocysteine in the cytosol_0. Se-Adenosylselenohomocysteine hydrolase (EC 3.3.1.1), encoded by fig|6666666.1103130.peg.104.
- L-Serine + Selenohomocysteine ⇌ H2O + Selenocystathionine in the cytosol_0. L-Serine hydro-lyase (adding homocysteine) (EC 4.2.1.22), encoded by fig|6666666.1103130.peg.2691.
- H2O + 2-Acyl-sn-glycero-3-phosphoethanolamine tetradec-7-enoyl → H+ + Glycerophosphoethanolamine + tetradecenoate in the cytosol_0. Lysophospholipase L2 (2-acylglycerophosphoethanolamine, n-C14:1) (EC 3.1.1.5), encoded by fig|6666666.1103130.peg.1139.
- Protein L-cysteine + DNA containing 6-O-methylguanine ⇌ Protein S-methyl-L-cysteine + DNA containing guanine in the cytosol_0. DNA-6-O-methylguanine:protein-L-cysteine S-methyltransferase (EC 2.1.1.63), encoded by fig|6666666.1103130.peg.2038.
- ATP + Protein histidine ⇌ ADP + H+ + Protein N-pros-phosphohistidine in the cytosol_0. ATP:protein-L-histidine N(pi)-phosphotransferase (EC 2.7.13.1), encoded by fig|6666666.1103130.peg.3175 or fig|6666666.1103130.peg.2102.
- ATP + CoA + fa1 → PPi + AMP + fa1coa in the cytosol_0. FACOAL140(ISO) (EC 6.2.1.3), encoded by fig|6666666.1103130.peg.3653 or fig|6666666.1103130.peg.3492 or fig|6666666.1103130.peg.963 or fig|6666666.1103130.peg.4287 or fig|6666666.1103130.peg.2790 or fig|6666666.1103130.peg.4055 or fig|6666666.1103130.peg.2392 or fig|6666666.1103130.peg.4262 or fig|6666666.1103130.peg.1664 or fig|6666666.1103130.peg.3601 or fig|6666666.1103130.peg.1600 or fig|6666666.1103130.peg.2203 or fig|6666666.1103130.peg.445 or fig|6666666.1103130.peg.1643 or fig|6666666.1103130.peg.4288 or fig|6666666.1103130.peg.1460 or fig|6666666.1103130.peg.4328 or fig|6666666.1103130.peg.4320 or fig|6666666.1103130.peg.1458.
- 2 DMAPP + Aspulvinone E ⇌ 2 PPi + 2 H+ + Aspulvinone H in the cytosol_0. Dimethylallyl-diphosphate:aspulvinone-E dimethylallyltransferase (EC 2.5.1.35), encoded by fig|6666666.1103130.peg.1710.
- CTP + 1,2-dioctadec-11-enoyl-sn-glycerol 3-phosphate ⇌ PPi + H+ + CDP-1,2-dioctadec-11-enoylglycerol in the cytosol_0. CDP-diacylglycerol synthetase (n-C18:1) (EC 2.7.7.41), encoded by fig|6666666.1103130.peg.3236.
- L-Serine + CDP-1,2-dioctadec-11-enoylglycerol → CMP + 2 H+ + phosphatidylserine dioctadec-11-enoyl in the cytosol_0. Phosphatidylserine syntase (n-C18:1) (EC 2.7.8.8), encoded by fig|6666666.1103130.peg.3580.
- 2 H+ + phosphatidylserine dioctadec-11-enoyl ⇌ CO2 + phosphatidylethanolamine dioctadec-11-enoyl in the cytosol_0. Phosphatidylserine decarboxylase (n-C18:1) (EC 4.1.1.65), encoded by fig|6666666.1103130.peg.3581.
- CMP-N-acetylneuraminate + GM2 ⇌ CMP + H+ + GD2 in the cytosol_0. rxn06750 (EC 2.4.99.8), encoded by fig|6666666.1103130.peg.3538 or fig|6666666.1103130.peg.2370.
- H+ + Malonate → CO2 + Acetate in the cytosol_0. malonate carboxy lyase biotin independentbiotin dependent (EC 4.1.1.88, 4.1.1.89), encoded by unknown genes and fig|6666666.1103130.peg.3386 and unknown genes.
- CTP + 1,2-dihexadecanoyl-sn-glycerol 3-phosphate ⇌ PPi + H+ + CDP-1,2-dihexadecanoylglycerol in the cytosol_0. CDP-diacylglycerol synthetase (n-C16:0) (EC 2.7.7.41), encoded by fig|6666666.1103130.peg.3236.
- L-Serine + CDP-1,2-dihexadecanoylglycerol → CMP + 2 H+ + phosphatidylserine dihexadecanoyl in the cytosol_0. Phosphatidylserine syntase (n-C16:0) (EC 2.7.8.8), encoded by fig|6666666.1103130.peg.3580.
- 2 H+ + phosphatidylserine dihexadecanoyl ⇌ CO2 + phosphatidylethanolamine dihexadecanoyl in the cytosol_0. Phosphatidylserine decarboxylase (n-C16:0) (EC 4.1.1.65), encoded by fig|6666666.1103130.peg.3581.
- Isopentenyldiphosphate + pendp → PPi + H+ + all-trans-Hexaprenyl diphosphate in the cytosol_0. PPTT (EC 2.5.1.-, 2.5.1.33), encoded by fig|6666666.1103130.peg.3538.
- Isopentenyldiphosphate + all-trans-Hexaprenyl diphosphate → PPi + H+ + all-trans-Heptaprenyl diphosphate in the cytosol_0. trans-hexaprenyltranstransferase (EC 2.5.1.-, 2.5.1.30), encoded by fig|6666666.1103130.peg.3538.
- NADH + H+ + 4-methyl-trans-pent-2-enoyl-ACP → NAD + 4-methyl-pentanoyl-ACP in the cytosol_0. 4-methyl-trans-pent-2-enoyl-ACP:NAD+ oxidoreductase (A-specific) (EC 1.3.1.0), encoded by fig|6666666.1103130.peg.3526 or fig|6666666.1103130.peg.500 or fig|6666666.1103130.peg.3657.
- NADH + H+ + 12-methyl-trans-tridec-2-enoyl-ACP → NAD + 12-methyl-tridecanoyl-ACP in the cytosol_0. 12-methyl-trans-tridec-2-enoyl-ACP:NAD+ oxidoreductase (A-specific) (EC 1.3.1.0), encoded by fig|6666666.1103130.peg.3526 or fig|6666666.1103130.peg.500 or fig|6666666.1103130.peg.3657.
- Protein serine ⇌ [Protein]-D-serine in the cytosol_0. [Protein]-L-serine epimerase (EC 5.1.1.16), encoded by fig|6666666.1103130.peg.3287.
- 4a-Hydroxytetrahydrobiopterin ⇌ H2O + Dihydrobiopterin in the cytosol_0. 4a-hydroxytetrahydrobiopterin hydro-lyase (EC 4.2.1.96), encoded by fig|6666666.1103130.peg.3310.
- ATP + CoA + fa11 → PPi + AMP + fa11coa in the cytosol_0. FACOAL170(ISO) (EC 6.2.1.3), encoded by fig|6666666.1103130.peg.3653 or fig|6666666.1103130.peg.963 or fig|6666666.1103130.peg.4287 or fig|6666666.1103130.peg.3492 or fig|6666666.1103130.peg.2392 or fig|6666666.1103130.peg.2790 or fig|6666666.1103130.peg.4055 or fig|6666666.1103130.peg.3601 or fig|6666666.1103130.peg.1600 or fig|6666666.1103130.peg.4262 or fig|6666666.1103130.peg.1664 or fig|6666666.1103130.peg.2203 or fig|6666666.1103130.peg.1643 or fig|6666666.1103130.peg.4288 or fig|6666666.1103130.peg.445 or fig|6666666.1103130.peg.1460 or fig|6666666.1103130.peg.1458 or fig|6666666.1103130.peg.4328 or fig|6666666.1103130.peg.4320.
- ATP + DPG ⇌ ADP + Phosphate + H+ + cDPG in the cytosol_0. cyclic 2,3-diphosphoglycerate synthase (EC 4.6.1.-), encoded by fig|6666666.1103130.peg.3092.
- CMP-N-acetylneuraminate + alpha-N-Acetylneuraminyl-2,3-beta-D-galactosyl-R ⇌ CMP + H+ + alpha-N-Acetylneuraminyl-2,8-alpha-N-acetylneuraminyl-2,3-beta-D- galactosyl-R in the cytosol_0. CMP N acetylneuraminate alpha N acetylneuraminyl 2 3 beta D galactoside alpha 2 8 N acetylneuraminyltransferase (EC 2.4.99.8), encoded by fig|6666666.1103130.peg.3538 or fig|6666666.1103130.peg.2370.
- H2O + H+ + L-2-Lysophosphatidylethanolamine → Glycerophosphoethanolamine + ocdca in the cytosol_0. Lysophospholipase L1 (2-acylglycerophosphoethanolamine, n-C18:0) (periplasm) (EC 3.1.1.5), encoded by fig|6666666.1103130.peg.1139.
- Acetyl-CoA + Chloramphenicol ⇌ CoA + Chloramphenicol 3-acetate in the cytosol_0. Acetyl-CoA:chloramphenicol O3-acetyltransferase (EC 2.3.1.28), encoded by fig|6666666.1103130.peg.332.
- H2O + S-Methyl-3-phospho-1-thio-D-glycerate ⇌ Phosphate + H+ + S-Methyl-1-thio-D-glycerate in the cytosol_0. S-Methyl-3-phospho-1-thio-D-glycerate phosphohydrolase (EC 3.1.3.14), encoded by fig|6666666.1103130.peg.2020 or fig|6666666.1103130.peg.1527.
- 3-Lysolecithin ⇌ 2-Lysolecithin in the cytosol_0. Lysolecithin 2,3-acylmutase (EC 5.4.1.1), encoded by fig|6666666.1103130.peg.4552 or fig|6666666.1103130.peg.6.
- ATP + CoA + fa3 → PPi + AMP + fa3coa in the cytosol_0. FACOAL150(ISO) (EC 6.2.1.3), encoded by fig|6666666.1103130.peg.3601 or fig|6666666.1103130.peg.1600 or fig|6666666.1103130.peg.1664 or fig|6666666.1103130.peg.4262 or fig|6666666.1103130.peg.2392 or fig|6666666.1103130.peg.4055 or fig|6666666.1103130.peg.2790 or fig|6666666.1103130.peg.963 or fig|6666666.1103130.peg.4287 or fig|6666666.1103130.peg.3492 or fig|6666666.1103130.peg.3653 or fig|6666666.1103130.peg.1458 or fig|6666666.1103130.peg.4320 or fig|6666666.1103130.peg.4328 or fig|6666666.1103130.peg.1460 or fig|6666666.1103130.peg.4288 or fig|6666666.1103130.peg.1643 or fig|6666666.1103130.peg.445 or fig|6666666.1103130.peg.2203.
- CTP + 1,2-diisopentadecanoyl-sn-glycerol 3-phosphate ⇌ PPi + H+ + CDP-1,2-diisopentadecanoylglycerol in the cytosol_0. isopentadecanoyl-phosphatidate cytidylyltransferase (EC 2.7.7.41), encoded by fig|6666666.1103130.peg.3236.
- L-Serine + CDP-1,2-diisopentadecanoylglycerol → CMP + 2 H+ + Diisopentadecanoylphosphatidylserine in the cytosol_0. isopentadecanoyl-CDPdiacylglycerol-serine O-phosphatidyltransferase (EC 2.7.8.8), encoded by fig|6666666.1103130.peg.3580.
- 2 H+ + Diisopentadecanoylphosphatidylserine ⇌ CO2 + Diisopentadecanoylphosphatidylethanolamine in the cytosol_0. isopentadecanoyl-phosphatidylserine decarboxylase (EC 4.1.1.65), encoded by fig|6666666.1103130.peg.3581.
- NAD + Dihydrolipoamide ⇌ NADH + H+ + Lipoamide in the cytosol_0. Dihydrolipoamide:NAD+ oxidoreductase (EC 1.8.1.4), encoded by fig|6666666.1103130.peg.1379 or (fig|6666666.1103130.peg.417 or fig|6666666.1103130.peg.3099).
- UDP-galactose + D-Galactosyl-1,4-beta-D-glucosyl-R ⇌ UDP + D-Galactosyl-1,3-beta-D-galactosyl-1,4-beta-D-glucosyl-R in the cytosol_0. UDPgalactose D galactosyl 1 4 beta D glucosyl R beta 1 3 galactosyltransferase (EC 2.4.1.179), encoded by fig|6666666.1103130.peg.3228.
- H2O + 2-tetradec-7-enoyl-sn-glycerol 3-phosphate → 2 H+ + Glycerol-3-phosphate + tetradecenoate in the cytosol_0. Lysophospholipase L2 (2-acylglycerophosphotidate, n-C14:1) (EC 3.1.1.5), encoded by fig|6666666.1103130.peg.1139.
- H2O + NAD + Formylmethanofuran → NADH + CO2 + Methanofuran in the cytosol_0. Formylmethanofuran:(NAD) oxidoreductase (EC 1.2.99.5), encoded by (unknown gene and fig|6666666.1103130.peg.643) or (unknown gene and fig|6666666.1103130.peg.645 and fig|6666666.1103130.peg.646 and unknown gene).
- NADH + H+ + 8-methyl-trans-non-2-enoyl-ACP → NAD + 8-methyl-nonanoyl-ACP in the cytosol_0. 8-methyl-trans-non-2-enoyl-ACP:NAD+ oxidoreductase (A-specific) (EC 1.3.1.0), encoded by fig|6666666.1103130.peg.3526 or fig|6666666.1103130.peg.500 or fig|6666666.1103130.peg.3657.
- ATP + NH3 + Undecaprenyl-diphospho-N-acetylmuramoyl--N-acetylglucosamine-L-ala-D-glu-meso-2-6-diaminopimeloyl-D-ala-D-ala → ADP + Phosphate + H+ + Undecaprenyl-diphospho-N-acetylmuramoyl-(N-acetylglucosamine)-L-alanyl-D-glutaminyl-meso-2,6-diaminopimeloyl-D-alanyl-D-alanine in the cytosol_0. Undecaprenyl-diphospho-N-acetylmuramoyl-(N-acetylglucosamine)- (EC 6.3.1.2), encoded by fig|6666666.1103130.peg.3409.
- NADH + H+ + (2E)-Dodecenoyl-CoA → NAD + Lauroyl-CoA in the cytosol_0. acyl-CoA dehydrogenase (dodecanoyl-CoA), encoded by fig|6666666.1103130.peg.1578 or fig|6666666.1103130.peg.2200 or fig|6666666.1103130.peg.166.
- AMP + Triphosphate ⇌ ADP + PPi in the cytosol_0. adenylate kinase (Inorganic triphosphate), encoded by fig|6666666.1103130.peg.2859.
- Pyrroloquinoline-quinone + Methanol → Formaldehyde + PQQH2 in the cytosol_0. rxn00847 (EC 1.1.99.8), encoded by fig|6666666.1103130.peg.631 or fig|6666666.1103130.peg.2636 or fig|6666666.1103130.peg.4120.
- NAD + Formaldehyde + Mycothiol ⇌ NADH + H+ + S-Formylmycothiol in the cytosol_0. formaldehyde:NAD+ oxidoreductase (mycothiol-formylating) (EC 1.2.1.-, 1.2.1.66), encoded by fig|6666666.1103130.peg.3975.
- 2-Dehydropantoate ⇌ Formaldehyde + 3-Methyl-2-oxobutanoate in the cytosol_0. 2 dehydropantoate formaldehyde lyase 3 methyl 2 oxobutanoate forming (EC 2.1.2.11, 4.1.2.12), encoded by fig|6666666.1103130.peg.609.
- H2O + 5-Hydroxyisourate → CO2 + H+ + Allantoin in the cytosol_0. rxn04133, encoded by unknown gene.
- H2O2 + trdrd → 2 H2O + trdox in the cytosol_0. hydrogen peroxide reductase (thioredoxin) (EC 1.11.1.-), encoded by fig|6666666.1103130.peg.1406.
- NADP + H+ + Reducedferredoxin ⇌ NADPH + Oxidizedferredoxin in the cytosol_0. Ferredoxin:NADP+ oxidoreductase (EC 1.18.1.2), encoded by fig|6666666.1103130.peg.2097.
- NADH + H+ + trans-Octodec-2-enoyl-ACP → NAD + Octodecanoyl-ACP in the cytosol_0. trans-Octodec-2-enoyl-ACP:NAD+ oxidoreductase (A-specific) (EC 1.3.1.0), encoded by fig|6666666.1103130.peg.3526 or fig|6666666.1103130.peg.500 or fig|6666666.1103130.peg.3657.
- O2 + 2 Isobutyryl-CoA → 2 H2O + 2 Methacrylyl-CoA in the cytosol_0. 2-Methylpropanoyl-CoA:oxygen 2,3-oxidoreductase (EC 1.3.99.2), encoded by fig|6666666.1103130.peg.1645 or fig|6666666.1103130.peg.68 or fig|6666666.1103130.peg.454 or fig|6666666.1103130.peg.3585 or fig|6666666.1103130.peg.1638.
- CMP-N-acetylneuraminate + GM1 ⇌ CMP + H+ + GD1b in the cytosol_0. rxn06759 (EC 2.4.99.8), encoded by fig|6666666.1103130.peg.3538 or fig|6666666.1103130.peg.2370.
- H2O + Valeramide ⇌ NH3 + Valerate in the cytosol_0. Pentanamide amidohydrolase (EC 3.5.1.50), encoded by fig|6666666.1103130.peg.1536 or fig|6666666.1103130.peg.1735 or fig|6666666.1103130.peg.4030.
- CTP + 1,2-ditetradecanoyl-sn-glycerol 3-phosphate ⇌ PPi + H+ + CDP-1,2-ditetradecanoylglycerol in the cytosol_0. CDP-diacylglycerol synthetase (n-C14:0) (EC 2.7.7.41), encoded by fig|6666666.1103130.peg.3236.
- L-Serine + CDP-1,2-ditetradecanoylglycerol → CMP + 2 H+ + phosphatidylserine ditetradecanoyl in the cytosol_0. Phosphatidylserine syntase (n-C14:0) (EC 2.7.8.8), encoded by fig|6666666.1103130.peg.3580.
- 2 H+ + phosphatidylserine ditetradecanoyl ⇌ CO2 + phosphatidylethanolamine ditetradecanoyl in the cytosol_0. Phosphatidylserine decarboxylase (n-C14:0) (EC 4.1.1.65), encoded by fig|6666666.1103130.peg.3581.
- S-Alkyl-L-cysteine S-oxide ⇌ Dehydroalanine + Alkyl sulfenate in the cytosol_0. S-Alkyl-L-cysteine S-oxide alkyl-sulfenate-lyase (EC 4.4.1.4), encoded by fig|6666666.1103130.peg.2661.
- H2O + 3-Hydroxyisobutyryl-CoA ⇌ CoA + 2 H+ + 3-Hydroxyisobutyrate in the cytosol_0. 3-Hydroxy-2-methylpropanoyl-CoA hydrolase (EC 3.1.2.4), encoded by fig|6666666.1103130.peg.3181.
- NAD + 3-Hydroxyisobutyrate ⇌ NADH + H+ + 3-Oxo-2-methylpropanoate in the cytosol_0. 3-Hydroxy-2-methylpropanoate:NAD+ oxidoreductase (EC 1.1.1.31), encoded by fig|6666666.1103130.peg.483 or (fig|6666666.1103130.peg.3189 or fig|6666666.1103130.peg.2164 or fig|6666666.1103130.peg.1599 or fig|6666666.1103130.peg.2199 or fig|6666666.1103130.peg.167 or fig|6666666.1103130.peg.1246 or fig|6666666.1103130.peg.403 or fig|6666666.1103130.peg.2198) or fig|6666666.1103130.peg.483.
- NAD + CoA + 3-Oxo-2-methylpropanoate ⇌ NADH + CO2 + Propionyl-CoA in the cytosol_0. 2-Methyl-3-oxopropanoate:NAD+ oxidoreductase (CoA-propanoylating) (EC 1.2.1.27), encoded by fig|6666666.1103130.peg.481.
- NAD + 4-(Phosphonooxy)-threonine ⇌ NADH + CO2 + 3-Amino-2-oxopropyl phosphate in the cytosol_0. 4-(phosphonooxy)threonine:NAD oxidoreductase (EC 1.1.1.262), encoded by fig|6666666.1103130.peg.4400.
- H2O + Aryl dialkyl phosphate ⇌ H+ + Phenol + Dialkyl phosphate in the cytosol_0. rxn11584 (EC 3.1.8.1), encoded by fig|6666666.1103130.peg.2221.
- 2-Octaprenyl-6-methoxyphenol + O2 → 2-Octaprenyl-6-methoxy-1,4-benzoquinone + H2O in the cytosol_0. 2-octaprenyl-6-methoxyphenol hydroxylase, encoded by unknown gene.
- NADH + 2-C-methyl-D-erythritol2-4-cyclodiphosphate + H+ → NAD + 1-Hydroxy-2-methyl-2-butenyl 4-diphosphate + H2O in the cytosol_0. 2C methyl D erythritol 2 4 cyclodiphosphate dehydratase, encoded by unknown gene.
- heptosyl-heptosyl-kdo2-lipidA + ATP → ADP + 4 H+ + phospho-heptosyl-heptosyl-kdo2-lipidA in the cytosol_0. LPS heptose kinase I (LPS core synthesis), encoded by unknown gene.
- phospho-heptosyl-heptosyl-kdo2-lipidA + ADP-L-glycero-D-manno-heptose → ADP + heptosyl-phospho-heptosyl-heptosyl-kdo2-lipidA in the cytosol_0. heptosyltransferase III (LPS core synthesis), encoded by unknown gene.
- ATP + heptosyl-phospho-heptosyl-heptosyl-kdo2-lipidA → phospho-heptosyl-phospho-heptosyl-heptosyl-kdo2-lipidA + ADP + H+ in the cytosol_0. LPS heptose kinase II (LPS core synthesis), encoded by unknown gene.
- CMP-KDO + phospho-heptosyl-phospho-heptosyl-heptosyl-kdo2-lipidA → CMP + H+ + kdo-phospho-heptosyl-phospho-heptosyl-heptosyl-kdo2-lipidA in the cytosol_0. 3-deoxy-D-manno-octulosonic acid transferase III (LPS core biosynthesis), encoded by unknown gene.
- 4 H+ + dTDP-rhamnose + kdo-phospho-heptosyl-phospho-heptosyl-heptosyl-kdo2-lipidA → inner core oligosaccharide lipid A + dTDP in the cytosol_0. rhamnosyltransferase I (LPS core biosynthesis), encoded by unknown gene.
- UDP-glucose + inner core oligosaccharide lipid A → glucosyl-inner core oligosaccharide lipid A + 4 H+ + UDP in the cytosol_0. glucosyltransferase I (LPS core synthesis), encoded by unknown gene.
- glucosyl-inner core oligosaccharide lipid A + UDP-glucose → UDP + galactosyl-glucosyl-inner core oligosaccharide lipid A in the cytosol_0. galactosyltransferase I (LPS core synthesis), encoded by unknown gene.
- galactosyl-glucosyl-inner core oligosaccharide lipid A + UDP-glucose → UDP + glucosyl-galactosyl-glucosyl-inner core oligosaccharide lipid A in the cytosol_0. glucosyltransferase II (LPS core synthesis), encoded by unknown gene.
- glucosyl-galactosyl-glucosyl-inner core oligosaccharide lipid A + UDP-glucose → UDP + glucosyl-glucosyl-galactosyl-glucosyl-inner core oligosaccharide lipid A in the cytosol_0. glucosyltransferase III (LPS core synthesis), encoded by unknown gene.
- ADP-L-glycero-D-manno-heptose + glucosyl-glucosyl-galactosyl-glucosyl-inner core oligosaccharide lipid A → core oligosaccharide lipid A + ADP in the cytosol_0. heptosyltransferase IV (LPS core synthesis), encoded by unknown gene.
- O2 + 2 2-Octaprenylphenol → 2 2-Octaprenyl-6-hydroxyphenol in the cytosol_0. 2-octaprenylphenol hydroxylase, encoded by unknown gene.
- Malonyl-CoA + Anthranilate ⇌ CoA + N-Malonylanthranilate in the cytosol_0. Malonyl-CoA:anthranilate N-malonyltransferase (EC 2.3.1.113), encoded by fig|6666666.1103130.peg.338.
- L-Serine + Homocysteine ⇌ H2O + Cystathionine in the cytosol_0. L-Serine hydro-lyase (adding homocysteine) (EC 4.2.1.22), encoded by fig|6666666.1103130.peg.2691 or fig|6666666.1103130.peg.2691.
- H2O + Cystathionine → NH3 + Pyruvate + Homocysteine in the cytosol_0. Cystathionine L-homocysteine-lyase (deaminating) (EC 4.4.1.8), encoded by fig|6666666.1103130.peg.2661.
- FADH2 + Tiglyl-CoA → FAD + H+ + 2-Methylbutyryl-CoA in the cytosol_0. Branched chain acyl CoA dehydrogenase (EC 1.3.99.12), encoded by fig|6666666.1103130.peg.482.
- O2 + 2 2-Methylbutyryl-CoA → 2 H2O + 2 Tiglyl-CoA in the cytosol_0. (S)-2-methylbutanoyl-CoA:oxygen 2,3-oxidoreductase (EC 1.3.99.2), encoded by (fig|6666666.1103130.peg.1578 or fig|6666666.1103130.peg.2200 or fig|6666666.1103130.peg.166) or (fig|6666666.1103130.peg.1645 or fig|6666666.1103130.peg.68 or fig|6666666.1103130.peg.3585 or fig|6666666.1103130.peg.454 or fig|6666666.1103130.peg.1638).
- ATP + H2CO3 + Holo-[carboxylase] ⇌ ADP + Phosphate + H+ + Carboxybiotin-carboxyl-carrier protein in the cytosol_0. biotin-carboxyl-carrier-protein:carbon-dioxide ligase (ADP-forming) (EC 6.3.4.14), encoded by unknown gene and fig|6666666.1103130.peg.1733 and unknown gene and (fig|6666666.1103130.peg.1732 or fig|6666666.1103130.peg.3432 or fig|6666666.1103130.peg.1647).
- Acetyl-CoA + Carboxybiotin-carboxyl-carrier protein → Malonyl-CoA + Holo-[carboxylase] in the cytosol_0. Acetyl-CoA:carbon-dioxide ligase (ADP-forming) (EC 6.4.1.2), encoded by (fig|6666666.1103130.peg.1634 or fig|6666666.1103130.peg.4609) and (fig|6666666.1103130.peg.1634 or fig|6666666.1103130.peg.1941).